S57_minglc_871_04-11-2021 (andreas-wagner-uzh/community-assembly-2022): Cysteine and methionine metabolism
Organism: an organism or community that the file does not name
9 reactions.
The model file names no subsystems; reactions are grouped by the subsystem or pathway that their identifiers have in BiGG, VMH, KEGG or MetaCyc, so a group may be only a fragment of its pathway.

1. L-Cysteate:2-oxoglutarate aminotransferase
   2-Oxoglutarate + L-Cysteate <-> L-Glutamate + 3-Sulfopyruvate  (cytosol)

2. (R)-2-hydroxyacid:NAD+ oxidoreductase
   NAD + (2R)-3-Sulfolactate <-> NADH + H+ + 3-Sulfopyruvate  (cytosol)

3. 3-Mercaptopyruvate:cyanide sulfurtransferase
   Sulfite + mercppyr -> Pyruvate + H+ + tsul  (cytosol)

4. Beta-cystathionase
   H2O + (2R)-2-azaniumyl-4-{[(2R)-2-azaniumyl-2-carboxylatoethyl]sulfanyl}butanoate -> NH3 + Pyruvate + Homocysteine  (cytosol)

5. S-Adenosyl-L-homocysteine hydrolase
   H2O + S-Adenosyl-homocysteine -> Homocysteine + adn  (cytosol)

6. L-cysteate bisulfite-lyase (deaminating)
   H2O + L-Cysteate -> NH3 + Pyruvate + H+ + Sulfite  (cytosol)

7. 3-Sulfino-L-alanine:2-oxoglutarate aminotransferase
   2-Oxoglutarate + 3sala -> L-Glutamate + 3-Sulfinopyruvate  (cytosol)

8. NADH:L-cystine oxidoreductase
   NAD + 2 L-Cysteine <-> NADH + H+ + L-Cystine  (cytosol)

9. Glutathione:cystine oxidoreductase
   2 GSH + L-Cystine -> 2 L-Cysteine + gthox  (cytosol)